A KEGG organism pathway
Organism: Proteus mirabilis CYPV1 (Prokaryotes > Bacteria > Enterobacteria > Proteus)
Genes are placed on KEGG's reference pathway by orthology. The organism may not use every step.
Only part of this genome's gene assignments is listed here. (part 1 of 8)

## Reaction sequence 1
Step 1: Acetyl-[acyl-carrier protein] + Malonyl-[acyl-carrier protein] <=> Acetoacetyl-[acp]. Acetyl-[acyl-carrier protein] + Malonyl-[acyl-carrier protein] <=> Acetoacetyl-[acp] + CO2 + Acyl-carrier protein (R04355, EC 2.3.1.179, 2.3.1.41). Catalysed by 3-oxoacyl-[acyl-carrier-protein] synthase I: AOB99_10990; 3-oxoacyl-[acyl-carrier-protein] synthase II: AOB99_06745.
Step 2: Acetoacetyl-[acp] <=> (3R)-3-Hydroxybutanoyl-[acyl-carrier protein]. (3R)-3-Hydroxybutanoyl-[acyl-carrier protein] + NADP+ <=> Acetoacetyl-[acp] + NADPH + H+ (R04533, EC 1.1.1.100). Catalysed by 3-oxoacyl-[acyl-carrier protein] reductase: AOB99_00360, fabG (AOB99_06735), AOB99_15795.
Step 3: (3R)-3-Hydroxybutanoyl-[acyl-carrier protein] <=> But-2-enoyl-[acyl-carrier protein]. (3R)-3-Hydroxybutanoyl-[acyl-carrier protein] <=> But-2-enoyl-[acyl-carrier protein] + H2O (R04428, EC 4.2.1.59). Catalysed by 3-hydroxyacyl-[acyl-carrier protein] dehydratase / trans-2-decenoyl-[acyl-carrier protein] isomerase: AOB99_06345; 3-hydroxyacyl-[acyl-carrier-protein] dehydratase: AOB99_13310.
Step 4: But-2-enoyl-[acyl-carrier protein] <=> Butyryl-[acp]. Butyryl-[acp] + NAD+ <=> But-2-enoyl-[acyl-carrier protein] + NADH + H+ (R04429, EC 1.3.1.9). Catalysed by enoyl-[acyl-carrier protein] reductase I: AOB99_08845. Alternatively: Butyryl-[acp] + NADP+ <=> But-2-enoyl-[acyl-carrier protein] + NADPH + H+ (R04430, EC 1.3.1.10). Catalysed by enoyl-[acyl-carrier protein] reductase I: AOB99_08845.
Step 5: Butyryl-[acp] + Malonyl-[acyl-carrier protein] <=> 3-Oxohexanoyl-[acp]. Butyryl-[acp] + Malonyl-[acyl-carrier protein] <=> 3-Oxohexanoyl-[acp] + CO2 + Acyl-carrier protein (R04952, EC 2.3.1.179, 2.3.1.41). Catalysed by 3-oxoacyl-[acyl-carrier-protein] synthase I: AOB99_10990; 3-oxoacyl-[acyl-carrier-protein] synthase II: AOB99_06745.
Step 6: 3-Oxohexanoyl-[acp] <=> (3R)-3-Hydroxyhexanoyl-[acyl-carrier protein]. (3R)-3-Hydroxyhexanoyl-[acyl-carrier protein] + NADP+ <=> 3-Oxohexanoyl-[acp] + NADPH + H+ (R04953, EC 1.1.1.100). Catalysed by 3-oxoacyl-[acyl-carrier protein] reductase: AOB99_00360, fabG, AOB99_15795.
Step 7: (3R)-3-Hydroxyhexanoyl-[acyl-carrier protein] <=> trans-Hex-2-enoyl-[acp]. (3R)-3-Hydroxyhexanoyl-[acyl-carrier protein] <=> trans-Hex-2-enoyl-[acp] + H2O (R04954, EC 4.2.1.59). Catalysed by 3-hydroxyacyl-[acyl-carrier protein] dehydratase / trans-2-decenoyl-[acyl-carrier protein] isomerase: AOB99_06345; 3-hydroxyacyl-[acyl-carrier-protein] dehydratase: AOB99_13310.
Step 8: trans-Hex-2-enoyl-[acp] <=> Hexanoyl-[acp]. Hexanoyl-[acp] + NAD+ <=> trans-Hex-2-enoyl-[acp] + NADH + H+ (R04955, EC 1.3.1.9). Catalysed by enoyl-[acyl-carrier protein] reductase I: AOB99_08845. Alternatively: Hexanoyl-[acp] + NADP+ <=> trans-Hex-2-enoyl-[acp] + NADPH + H+ (R04956, EC 1.3.1.10). Catalysed by enoyl-[acyl-carrier protein] reductase I: AOB99_08845.
Step 9: Hexanoyl-[acp] + Malonyl-[acyl-carrier protein] <=> 3-Oxooctanoyl-[acp]. Hexanoyl-[acp] + Malonyl-[acyl-carrier protein] <=> 3-Oxooctanoyl-[acp] + CO2 + Acyl-carrier protein (R04957, EC 2.3.1.179, 2.3.1.41). Catalysed by 3-oxoacyl-[acyl-carrier-protein] synthase I: AOB99_10990; 3-oxoacyl-[acyl-carrier-protein] synthase II: AOB99_06745.
Step 10: 3-Oxooctanoyl-[acp] <=> (3R)-3-Hydroxyoctanoyl-[acyl-carrier protein]. (3R)-3-Hydroxyoctanoyl-[acyl-carrier protein] + NADP+ <=> 3-Oxooctanoyl-[acp] + NADPH + H+ (R04536, EC 1.1.1.100). Catalysed by 3-oxoacyl-[acyl-carrier protein] reductase: AOB99_00360, fabG, AOB99_15795.
Step 11: (3R)-3-Hydroxyoctanoyl-[acyl-carrier protein] <=> trans-Oct-2-enoyl-[acp]. (3R)-3-Hydroxyoctanoyl-[acyl-carrier protein] <=> trans-Oct-2-enoyl-[acp] + H2O (R04537, EC 4.2.1.59). Catalysed by 3-hydroxyacyl-[acyl-carrier protein] dehydratase / trans-2-decenoyl-[acyl-carrier protein] isomerase: AOB99_06345; 3-hydroxyacyl-[acyl-carrier-protein] dehydratase: AOB99_13310.
Step 12: trans-Oct-2-enoyl-[acp] <=> Octanoyl-[acp]. Octanoyl-[acp] + NAD+ <=> trans-Oct-2-enoyl-[acp] + NADH + H+ (R04958, EC 1.3.1.9). Catalysed by enoyl-[acyl-carrier protein] reductase I: AOB99_08845. Alternatively: Octanoyl-[acp] + NADP+ <=> trans-Oct-2-enoyl-[acp] + NADPH + H+ (R04959, EC 1.3.1.10). Catalysed by enoyl-[acyl-carrier protein] reductase I: AOB99_08845.
Step 13: Octanoyl-[acp] + Malonyl-[acyl-carrier protein] <=> 3-Oxodecanoyl-[acp]. Octanoyl-[acp] + Malonyl-[acyl-carrier protein] <=> 3-Oxodecanoyl-[acp] + CO2 + Acyl-carrier protein (R04960, EC 2.3.1.179, 2.3.1.41). Catalysed by 3-oxoacyl-[acyl-carrier-protein] synthase I: AOB99_10990; 3-oxoacyl-[acyl-carrier-protein] synthase II: AOB99_06745.
Step 14: 3-Oxodecanoyl-[acp] <=> (3R)-3-Hydroxydecanoyl-[acyl-carrier protein]. (3R)-3-Hydroxydecanoyl-[acyl-carrier protein] + NADP+ <=> 3-Oxodecanoyl-[acp] + NADPH (R04534, EC 1.1.1.100). Catalysed by 3-oxoacyl-[acyl-carrier protein] reductase: AOB99_00360, fabG, AOB99_15795.
Step 15: (3R)-3-Hydroxydecanoyl-[acyl-carrier protein] <=> trans-Dec-2-enoyl-[acp]. (3R)-3-Hydroxydecanoyl-[acyl-carrier protein] <=> trans-Dec-2-enoyl-[acp] + H2O (R04535, EC 4.2.1.59). Catalysed by 3-hydroxyacyl-[acyl-carrier protein] dehydratase / trans-2-decenoyl-[acyl-carrier protein] isomerase: AOB99_06345; 3-hydroxyacyl-[acyl-carrier-protein] dehydratase: AOB99_13310.
Step 16: trans-Dec-2-enoyl-[acp] <=> Decanoyl-[acp]. Decanoyl-[acp] + NAD+ <=> trans-Dec-2-enoyl-[acp] + NADH + H+ (R04961, EC 1.3.1.9). Catalysed by enoyl-[acyl-carrier protein] reductase I: AOB99_08845. Alternatively: Decanoyl-[acp] + NADP+ <=> trans-Dec-2-enoyl-[acp] + NADPH + H+ (R04962, EC 1.3.1.10). Catalysed by enoyl-[acyl-carrier protein] reductase I: AOB99_08845.
Step 17: Decanoyl-[acp] + Malonyl-[acyl-carrier protein] <=> 3-Oxododecanoyl-[acp]. Decanoyl-[acp] + Malonyl-[acyl-carrier protein] <=> 3-Oxododecanoyl-[acp] + CO2 + Acyl-carrier protein (R04963, EC 2.3.1.179, 2.3.1.41). Catalysed by 3-oxoacyl-[acyl-carrier-protein] synthase I: AOB99_10990; 3-oxoacyl-[acyl-carrier-protein] synthase II: AOB99_06745.
Step 18: 3-Oxododecanoyl-[acp] <=> (3R)-3-Hydroxydodecanoyl-[acyl-carrier protein]. (3R)-3-Hydroxydodecanoyl-[acyl-carrier protein] + NADP+ <=> 3-Oxododecanoyl-[acp] + NADPH + H+ (R04964, EC 1.1.1.100). Catalysed by 3-oxoacyl-[acyl-carrier protein] reductase: AOB99_00360, fabG, AOB99_15795.
Step 19: (3R)-3-Hydroxydodecanoyl-[acyl-carrier protein] <=> trans-Dodec-2-enoyl-[acp]. (3R)-3-Hydroxydodecanoyl-[acyl-carrier protein] <=> trans-Dodec-2-enoyl-[acp] + H2O (R04965, EC 4.2.1.59). Catalysed by 3-hydroxyacyl-[acyl-carrier protein] dehydratase / trans-2-decenoyl-[acyl-carrier protein] isomerase: AOB99_06345; 3-hydroxyacyl-[acyl-carrier-protein] dehydratase: AOB99_13310.
Step 20: trans-Dodec-2-enoyl-[acp] <=> Dodecanoyl-[acyl-carrier protein]. Dodecanoyl-[acyl-carrier protein] + NAD+ <=> trans-Dodec-2-enoyl-[acp] + NADH + H+ (R04724, EC 1.3.1.9). Catalysed by enoyl-[acyl-carrier protein] reductase I: AOB99_08845. Alternatively: Dodecanoyl-[acyl-carrier protein] + NADP+ <=> trans-Dodec-2-enoyl-[acp] + NADPH + H+ (R04725, EC 1.3.1.10). Catalysed by enoyl-[acyl-carrier protein] reductase I: AOB99_08845.
Step 21: Dodecanoyl-[acyl-carrier protein] + Malonyl-[acyl-carrier protein] <=> 3-Oxotetradecanoyl-[acp]. Dodecanoyl-[acyl-carrier protein] + Malonyl-[acyl-carrier protein] <=> 3-Oxotetradecanoyl-[acp] + CO2 + Acyl-carrier protein (R04726, EC 2.3.1.179, 2.3.1.41). Catalysed by 3-oxoacyl-[acyl-carrier-protein] synthase I: AOB99_10990; 3-oxoacyl-[acyl-carrier-protein] synthase II: AOB99_06745.
Step 22: 3-Oxotetradecanoyl-[acp] <=> (3R)-3-Hydroxytetradecanoyl-[acyl-carrier protein]. (3R)-3-Hydroxytetradecanoyl-[acyl-carrier protein] + NADP+ <=> 3-Oxotetradecanoyl-[acp] + NADPH + H+ (R04566, EC 1.1.1.100). Catalysed by 3-oxoacyl-[acyl-carrier protein] reductase: AOB99_00360, fabG, AOB99_15795.
Step 23: (3R)-3-Hydroxytetradecanoyl-[acyl-carrier protein] <=> trans-Tetradec-2-enoyl-[acp]. (3R)-3-Hydroxytetradecanoyl-[acyl-carrier protein] <=> trans-Tetradec-2-enoyl-[acp] + H2O (R04568, EC 4.2.1.59). Catalysed by 3-hydroxyacyl-[acyl-carrier protein] dehydratase / trans-2-decenoyl-[acyl-carrier protein] isomerase: AOB99_06345; 3-hydroxyacyl-[acyl-carrier-protein] dehydratase: AOB99_13310.
Step 24: trans-Tetradec-2-enoyl-[acp] <=> Tetradecanoyl-[acp]. Tetradecanoyl-[acp] + NAD+ <=> trans-Tetradec-2-enoyl-[acp] + NADH + H+ (R04966, EC 1.3.1.9). Catalysed by enoyl-[acyl-carrier protein] reductase I: AOB99_08845. Alternatively: Tetradecanoyl-[acp] + NADP+ <=> trans-Tetradec-2-enoyl-[acp] + NADPH + H+ (R04967, EC 1.3.1.10). Catalysed by enoyl-[acyl-carrier protein] reductase I: AOB99_08845.
Step 25: Tetradecanoyl-[acp] + Malonyl-[acyl-carrier protein] <=> 3-Oxohexadecanoyl-[acp]. Tetradecanoyl-[acp] + Malonyl-[acyl-carrier protein] <=> 3-Oxohexadecanoyl-[acp] + CO2 + Acyl-carrier protein (R04968, EC 2.3.1.179, 2.3.1.41). Catalysed by 3-oxoacyl-[acyl-carrier-protein] synthase I: AOB99_10990; 3-oxoacyl-[acyl-carrier-protein] synthase II: AOB99_06745.
Step 26: 3-Oxohexadecanoyl-[acp] <=> (3R)-3-Hydroxypalmitoyl-[acyl-carrier protein]. (3R)-3-Hydroxypalmitoyl-[acyl-carrier protein] + NADP+ <=> 3-Oxohexadecanoyl-[acp] + NADPH + H+ (R04543, EC 1.1.1.100). Catalysed by 3-oxoacyl-[acyl-carrier protein] reductase: AOB99_00360, fabG, AOB99_15795.
Step 27: (3R)-3-Hydroxypalmitoyl-[acyl-carrier protein] <=> trans-Hexadec-2-enoyl-[acp]. (3R)-3-Hydroxypalmitoyl-[acyl-carrier protein] <=> trans-Hexadec-2-enoyl-[acp] + H2O (R04544, EC 4.2.1.59). Catalysed by 3-hydroxyacyl-[acyl-carrier protein] dehydratase / trans-2-decenoyl-[acyl-carrier protein] isomerase: AOB99_06345; 3-hydroxyacyl-[acyl-carrier-protein] dehydratase: AOB99_13310.
Step 28: trans-Hexadec-2-enoyl-[acp] <=> Hexadecanoyl-[acp]. Hexadecanoyl-[acp] + NAD+ <=> trans-Hexadec-2-enoyl-[acp] + NADH + H+ (R04969, EC 1.3.1.9). Catalysed by enoyl-[acyl-carrier protein] reductase I: AOB99_08845. Alternatively: Hexadecanoyl-[acp] + NADP+ <=> trans-Hexadec-2-enoyl-[acp] + NADPH + H+ (R04970, EC 1.3.1.10). Catalysed by enoyl-[acyl-carrier protein] reductase I: AOB99_08845.

## Reaction sequence 2 (genes listed for only part of it)
Step 1: Palmitoyl-CoA <=> trans-Hexadec-2-enoyl-CoA. Palmitoyl-CoA + FAD <=> trans-Hexadec-2-enoyl-CoA + FADH2 (R01279, EC 1.3.99.-). Catalysed by acyl-CoA dehydrogenase: fadE (AOB99_04465).
Step 2: trans-Hexadec-2-enoyl-CoA <=> (S)-3-Hydroxyhexadecanoyl-CoA. (S)-3-Hydroxyhexadecanoyl-CoA <=> trans-Hexadec-2-enoyl-CoA + H2O (R04738, EC 4.2.1.17). Catalysed by 3-hydroxyacyl-CoA dehydrogenase / enoyl-CoA hydratase / 3-hydroxybutyryl-CoA epimerase: fadJ (AOB99_11050); 3-hydroxyacyl-CoA dehydrogenase / enoyl-CoA hydratase / 3-hydroxybutyryl-CoA epimerase / enoyl-CoA isomerase: fadB (AOB99_02000).
Step 3: (S)-3-Hydroxyhexadecanoyl-CoA <=> 3-Oxopalmitoyl-CoA. (S)-3-Hydroxyhexadecanoyl-CoA + NAD+ <=> 3-Oxopalmitoyl-CoA + NADH + H+ (R04737, EC 1.1.1.35). Catalysed by 3-hydroxyacyl-CoA dehydrogenase / enoyl-CoA hydratase / 3-hydroxybutyryl-CoA epimerase: fadJ; 3-hydroxyacyl-CoA dehydrogenase / enoyl-CoA hydratase / 3-hydroxybutyryl-CoA epimerase / enoyl-CoA isomerase: fadB.
Step 4: 3-Oxopalmitoyl-CoA <=> Tetradecanoyl-CoA + Acetyl-CoA. Tetradecanoyl-CoA + Acetyl-CoA <=> CoA + 3-Oxopalmitoyl-CoA (R03991, EC 2.3.1.16). Catalysed by acetyl-CoA acyltransferase: fadA (AOB99_01995), AOB99_11055.
Step 5: Tetradecanoyl-CoA <=> trans-Tetradec-2-enoyl-CoA. Tetradecanoyl-CoA + FAD <=> trans-Tetradec-2-enoyl-CoA + FADH2 (R03990, EC 1.3.99.-). Catalysed by acyl-CoA dehydrogenase: fadE.
Step 6: trans-Tetradec-2-enoyl-CoA <=> (S)-3-Hydroxytetradecanoyl-CoA. (S)-3-Hydroxytetradecanoyl-CoA <=> trans-Tetradec-2-enoyl-CoA + H2O (R04740, EC 4.2.1.17). Catalysed by 3-hydroxyacyl-CoA dehydrogenase / enoyl-CoA hydratase / 3-hydroxybutyryl-CoA epimerase: fadJ; 3-hydroxyacyl-CoA dehydrogenase / enoyl-CoA hydratase / 3-hydroxybutyryl-CoA epimerase / enoyl-CoA isomerase: fadB.
Step 7: (S)-3-Hydroxytetradecanoyl-CoA <=> 3-Oxotetradecanoyl-CoA. (S)-3-Hydroxytetradecanoyl-CoA + NAD+ <=> 3-Oxotetradecanoyl-CoA + NADH (R04739, EC 1.1.1.35). Catalysed by 3-hydroxyacyl-CoA dehydrogenase / enoyl-CoA hydratase / 3-hydroxybutyryl-CoA epimerase: fadJ; 3-hydroxyacyl-CoA dehydrogenase / enoyl-CoA hydratase / 3-hydroxybutyryl-CoA epimerase / enoyl-CoA isomerase: fadB.
Step 8: 3-Oxotetradecanoyl-CoA <=> Lauroyl-CoA + Acetyl-CoA. Lauroyl-CoA + Acetyl-CoA <=> CoA + 3-Oxotetradecanoyl-CoA (R03858, EC 2.3.1.16). Catalysed by acetyl-CoA acyltransferase: fadA, AOB99_11055.
Step 9: Lauroyl-CoA <=> 2-trans-Dodecenoyl-CoA. Lauroyl-CoA + FAD <=> 2-trans-Dodecenoyl-CoA + FADH2 (R03857, EC 1.3.99.-). Catalysed by acyl-CoA dehydrogenase: fadE.
Step 10: 2-trans-Dodecenoyl-CoA <=> (S)-3-Hydroxydodecanoyl-CoA. (S)-3-Hydroxydodecanoyl-CoA <=> 2-trans-Dodecenoyl-CoA + H2O (R04170, EC 4.2.1.17). Catalysed by 3-hydroxyacyl-CoA dehydrogenase / enoyl-CoA hydratase / 3-hydroxybutyryl-CoA epimerase: fadJ; 3-hydroxyacyl-CoA dehydrogenase / enoyl-CoA hydratase / 3-hydroxybutyryl-CoA epimerase / enoyl-CoA isomerase: fadB.
Step 11: (S)-3-Hydroxydodecanoyl-CoA <=> 3-Oxododecanoyl-CoA. (S)-3-Hydroxydodecanoyl-CoA + NAD+ <=> 3-Oxododecanoyl-CoA + NADH + H+ (R04741, EC 1.1.1.35). Catalysed by 3-hydroxyacyl-CoA dehydrogenase / enoyl-CoA hydratase / 3-hydroxybutyryl-CoA epimerase: fadJ; 3-hydroxyacyl-CoA dehydrogenase / enoyl-CoA hydratase / 3-hydroxybutyryl-CoA epimerase / enoyl-CoA isomerase: fadB.
Step 12: 3-Oxododecanoyl-CoA <=> Decanoyl-CoA + Acetyl-CoA. Decanoyl-CoA + Acetyl-CoA <=> CoA + 3-Oxododecanoyl-CoA (R04742, EC 2.3.1.16). Catalysed by acetyl-CoA acyltransferase: fadA, AOB99_11055.
Step 13: Decanoyl-CoA <=> trans-Dec-2-enoyl-CoA. Decanoyl-CoA + FAD <=> trans-Dec-2-enoyl-CoA + FADH2 (R04754, EC 1.3.99.-). Catalysed by acyl-CoA dehydrogenase: fadE.
Step 14: trans-Dec-2-enoyl-CoA <=> (S)-Hydroxydecanoyl-CoA. (S)-Hydroxydecanoyl-CoA <=> trans-Dec-2-enoyl-CoA + H2O (R04744, EC 4.2.1.17). Catalysed by 3-hydroxyacyl-CoA dehydrogenase / enoyl-CoA hydratase / 3-hydroxybutyryl-CoA epimerase: fadJ; 3-hydroxyacyl-CoA dehydrogenase / enoyl-CoA hydratase / 3-hydroxybutyryl-CoA epimerase / enoyl-CoA isomerase: fadB.
Step 15: (S)-Hydroxydecanoyl-CoA <=> 3-Oxodecanoyl-CoA. Reaction R04743.
Step 16: 3-Oxodecanoyl-CoA <=> Octanoyl-CoA + Acetyl-CoA. Octanoyl-CoA + Acetyl-CoA <=> CoA + 3-Oxodecanoyl-CoA (R03778, EC 2.3.1.16). Catalysed by acetyl-CoA acyltransferase: fadA, AOB99_11055.
Step 17: Octanoyl-CoA <=> trans-Oct-2-enoyl-CoA. Octanoyl-CoA + FAD <=> trans-Oct-2-enoyl-CoA + FADH2 (R03777, EC 1.3.99.-). Catalysed by acyl-CoA dehydrogenase: fadE.
Step 18: trans-Oct-2-enoyl-CoA <=> (S)-3-Hydroxyoctanoyl-CoA. (S)-3-Hydroxyoctanoyl-CoA <=> trans-Oct-2-enoyl-CoA + H2O (R04746, EC 4.2.1.17). Catalysed by 3-hydroxyacyl-CoA dehydrogenase / enoyl-CoA hydratase / 3-hydroxybutyryl-CoA epimerase: fadJ; 3-hydroxyacyl-CoA dehydrogenase / enoyl-CoA hydratase / 3-hydroxybutyryl-CoA epimerase / enoyl-CoA isomerase: fadB.
Step 19: (S)-3-Hydroxyoctanoyl-CoA <=> 3-Oxooctanoyl-CoA. (S)-3-Hydroxyoctanoyl-CoA + NAD+ <=> 3-Oxooctanoyl-CoA + NADH + H+ (R04745, EC 1.1.1.35). Catalysed by 3-hydroxyacyl-CoA dehydrogenase / enoyl-CoA hydratase / 3-hydroxybutyryl-CoA epimerase: fadJ; 3-hydroxyacyl-CoA dehydrogenase / enoyl-CoA hydratase / 3-hydroxybutyryl-CoA epimerase / enoyl-CoA isomerase: fadB.
Step 20: 3-Oxooctanoyl-CoA <=> Hexanoyl-CoA + Acetyl-CoA. Hexanoyl-CoA + Acetyl-CoA <=> CoA + 3-Oxooctanoyl-CoA (R04747, EC 2.3.1.16). Catalysed by acetyl-CoA acyltransferase: fadA, AOB99_11055.
Step 21: Hexanoyl-CoA <=> trans-Hex-2-enoyl-CoA. Hexanoyl-CoA + FAD <=> trans-Hex-2-enoyl-CoA + FADH2 (R04751, EC 1.3.99.-). Catalysed by acyl-CoA dehydrogenase: fadE.
Step 22: trans-Hex-2-enoyl-CoA <=> (S)-Hydroxyhexanoyl-CoA. (S)-Hydroxyhexanoyl-CoA <=> trans-Hex-2-enoyl-CoA + H2O (R04749, EC 4.2.1.17). Catalysed by 3-hydroxyacyl-CoA dehydrogenase / enoyl-CoA hydratase / 3-hydroxybutyryl-CoA epimerase: fadJ; 3-hydroxyacyl-CoA dehydrogenase / enoyl-CoA hydratase / 3-hydroxybutyryl-CoA epimerase / enoyl-CoA isomerase: fadB.
Step 23: (S)-Hydroxyhexanoyl-CoA <=> 3-Oxohexanoyl-CoA. (S)-Hydroxyhexanoyl-CoA + NAD+ <=> 3-Oxohexanoyl-CoA + NADH + H+ (R04748, EC 1.1.1.35). Catalysed by 3-hydroxyacyl-CoA dehydrogenase / enoyl-CoA hydratase / 3-hydroxybutyryl-CoA epimerase: fadJ; 3-hydroxyacyl-CoA dehydrogenase / enoyl-CoA hydratase / 3-hydroxybutyryl-CoA epimerase / enoyl-CoA isomerase: fadB.
Step 24: 3-Oxohexanoyl-CoA <=> Butanoyl-CoA + Acetyl-CoA. Acetyl-CoA + Butanoyl-CoA <=> CoA + 3-Oxohexanoyl-CoA (R01177, EC 2.3.1.16). Catalysed by acetyl-CoA acyltransferase: fadA, AOB99_11055.
Step 25: Butanoyl-CoA <=> Crotonoyl-CoA. Butanoyl-CoA + FAD <=> FADH2 + Crotonoyl-CoA (R01175, EC 1.3.99.-). Catalysed by acyl-CoA dehydrogenase: fadE.
Step 26: Crotonoyl-CoA <=> (S)-3-Hydroxybutanoyl-CoA. (S)-3-Hydroxybutanoyl-CoA <=> Crotonoyl-CoA + H2O (R03026, EC 4.2.1.17). Catalysed by 3-hydroxyacyl-CoA dehydrogenase / enoyl-CoA hydratase / 3-hydroxybutyryl-CoA epimerase: fadJ; 3-hydroxyacyl-CoA dehydrogenase / enoyl-CoA hydratase / 3-hydroxybutyryl-CoA epimerase / enoyl-CoA isomerase: fadB.
Step 27: (S)-3-Hydroxybutanoyl-CoA <=> Acetoacetyl-CoA. (S)-3-Hydroxybutanoyl-CoA + NAD+ <=> Acetoacetyl-CoA + NADH + H+ (R01975, EC 1.1.1.35). Catalysed by 3-hydroxyacyl-CoA dehydrogenase / enoyl-CoA hydratase / 3-hydroxybutyryl-CoA epimerase: fadJ; 3-hydroxyacyl-CoA dehydrogenase / enoyl-CoA hydratase / 3-hydroxybutyryl-CoA epimerase / enoyl-CoA isomerase: fadB.
Step 28: Acetoacetyl-CoA <=> Acetyl-CoA. 2 Acetyl-CoA <=> CoA + Acetoacetyl-CoA (R00238, EC 2.3.1.16). Catalysed by acetyl-CoA acyltransferase: fadA, AOB99_11055.

## Reaction sequence 3
Step 1: Acetyl-CoA + Oxaloacetate <=> Citrate. Citrate + CoA <=> Acetyl-CoA + H2O + Oxaloacetate (R00351, EC 2.3.3.1). Catalysed by citrate synthase: gltA (AOB99_05195).
Step 2: Citrate <=> Isocitrate. Citrate <=> cis-Aconitate + H2O (R01325, EC 4.2.1.3). Catalysed by aconitate hydratase: AOB99_08560; aconitate hydratase 2 / 2-methylisocitrate dehydratase: AOB99_12030. Then: Isocitrate <=> cis-Aconitate + H2O (R01900, EC 4.2.1.3). Catalysed by aconitate hydratase: AOB99_08560; aconitate hydratase 2 / 2-methylisocitrate dehydratase: AOB99_12030. Alternatively: Citrate <=> Isocitrate (R01324, EC 4.2.1.3). Catalysed by aconitate hydratase: AOB99_08560; aconitate hydratase 2 / 2-methylisocitrate dehydratase: AOB99_12030.
Step 3: Isocitrate <=> 2-Oxoglutarate. Isocitrate + NADP+ <=> Oxalosuccinate + NADPH + H+ (R01899, EC 1.1.1.42). Catalysed by isocitrate dehydrogenase: AOB99_06890. Then: Oxalosuccinate <=> 2-Oxoglutarate + CO2 (R00268, EC 1.1.1.42). Catalysed by isocitrate dehydrogenase: AOB99_06890. Alternatively: Isocitrate + NADP+ <=> 2-Oxoglutarate + CO2 + NADPH + H+ (R00267, EC 1.1.1.42). Catalysed by isocitrate dehydrogenase: AOB99_06890.
Step 4: 2-Oxoglutarate + Enzyme N6-(lipoyl)lysine => [Dihydrolipoyllysine-residue succinyltransferase] S-succinyldihydrolipoyllysine. 2-Oxoglutarate + Thiamin diphosphate <=> 3-Carboxy-1-hydroxypropyl-ThPP + CO2 (R00621, EC 1.2.4.2). Catalysed by 2-oxoglutarate dehydrogenase E1 component: AOB99_05220. Then: 3-Carboxy-1-hydroxypropyl-ThPP + Enzyme N6-(lipoyl)lysine <=> [Dihydrolipoyllysine-residue succinyltransferase] S-succinyldihydrolipoyllysine + Thiamin diphosphate (R03316, EC 1.2.4.2). Catalysed by 2-oxoglutarate dehydrogenase E1 component: AOB99_05220. Alternatively: 2-Oxoglutarate + Enzyme N6-(lipoyl)lysine <=> [Dihydrolipoyllysine-residue succinyltransferase] S-succinyldihydrolipoyllysine + CO2 (R01700, EC 1.2.4.2). Catalysed by 2-oxoglutarate dehydrogenase E1 component: AOB99_05220.
Step 5: [Dihydrolipoyllysine-residue succinyltransferase] S-succinyldihydrolipoyllysine => Succinyl-CoA + Enzyme N6-(dihydrolipoyl)lysine. Succinyl-CoA + Enzyme N6-(dihydrolipoyl)lysine <=> CoA + [Dihydrolipoyllysine-residue succinyltransferase] S-succinyldihydrolipoyllysine (R02570, EC 2.3.1.61). Catalysed by 2-oxoglutarate dehydrogenase E2 component (dihydrolipoamide succinyltransferase): AOB99_05225.
Step 6: Enzyme N6-(dihydrolipoyl)lysine <=> Enzyme N6-(lipoyl)lysine. Enzyme N6-(dihydrolipoyl)lysine + NAD+ <=> Enzyme N6-(lipoyl)lysine + NADH + H+ (R07618, EC 1.8.1.4). Catalysed by dihydrolipoyl dehydrogenase: AOB99_12055.
Step 7: Succinyl-CoA <=> Succinate. ATP + Succinate + CoA <=> ADP + Orthophosphate + Succinyl-CoA (R00405, EC 6.2.1.5). Catalysed by succinyl-CoA synthetase alpha subunit: AOB99_05235; succinyl-CoA synthetase beta subunit: sucC (AOB99_05230).
Step 8: Succinate <=> Fumarate. Quinone + Succinate <=> Hydroquinone + Fumarate (R02164, EC 1.3.5.1). Catalysed by succinate dehydrogenase flavoprotein subunit: sdhA (AOB99_05210); succinate dehydrogenase iron-sulfur subunit: sdhB (AOB99_05215); succinate dehydrogenase membrane anchor subunit: sdhD (AOB99_05205); succinate dehydrogenase flavoprotein subunit: AOB99_02190; succinate dehydrogenase iron-sulfur subunit: AOB99_02185; succinate dehydrogenase subunit C: AOB99_02180; succinate dehydrogenase subunit D: AOB99_02175.
Step 9: Fumarate <=> (S)-Malate. (S)-Malate <=> Fumarate + H2O (R01082, EC 4.2.1.2). Catalysed by fumarate hydratase, class II: fumC (AOB99_08445).
Step 10: (S)-Malate <=> Oxaloacetate. (S)-Malate + NAD+ <=> Oxaloacetate + NADH + H+ (R00342, EC 1.1.1.37). Catalysed by malate dehydrogenase: AOB99_01435. Alternatively: (S)-Malate + Quinone <=> Oxaloacetate + Hydroquinone (R00361, EC 1.1.5.4). Catalysed by malate dehydrogenase (quinone): AOB99_11675.

## Reaction sequence 4
Step 1: 5-Phospho-alpha-D-ribose 1-diphosphate + L-Glutamine <=> 5-Phosphoribosylamine. 5-Phosphoribosylamine + Diphosphate + L-Glutamate <=> L-Glutamine + 5-Phospho-alpha-D-ribose 1-diphosphate + H2O (R01072, EC 2.4.2.14). Catalysed by amidophosphoribosyltransferase: AOB99_10935.
Step 2: 5-Phosphoribosylamine <=> 5'-Phosphoribosylglycinamide. ATP + 5-Phosphoribosylamine + Glycine <=> ADP + Orthophosphate + 5'-Phosphoribosylglycinamide (R04144, EC 6.3.4.13). Catalysed by phosphoribosylamine---glycine ligase: AOB99_15100.
Step 3: 5'-Phosphoribosylglycinamide <=> 5'-Phosphoribosyl-N-formylglycinamide. 10-Formyltetrahydrofolate + 5'-Phosphoribosylglycinamide <=> Tetrahydrofolate + 5'-Phosphoribosyl-N-formylglycinamide (R04325, EC 2.1.2.2). Catalysed by phosphoribosylglycinamide formyltransferase 1: purN (AOB99_09835). Alternatively: Formate + ATP + 5'-Phosphoribosylglycinamide <=> ADP + Orthophosphate + 5'-Phosphoribosyl-N-formylglycinamide (R06974, EC 6.3.1.21). Catalysed by phosphoribosylglycinamide formyltransferase 2: AOB99_12855.
Step 4: 5'-Phosphoribosyl-N-formylglycinamide <=> 2-(Formamido)-N1-(5'-phosphoribosyl)acetamidine. ATP + 5'-Phosphoribosyl-N-formylglycinamide + L-Glutamine + H2O <=> ADP + Orthophosphate + 2-(Formamido)-N1-(5'-phosphoribosyl)acetamidine + L-Glutamate (R04463, EC 6.3.5.3). Catalysed by phosphoribosylformylglycinamidine synthase: AOB99_11440.
Step 5: 2-(Formamido)-N1-(5'-phosphoribosyl)acetamidine <=> Aminoimidazole ribotide. ATP + 2-(Formamido)-N1-(5'-phosphoribosyl)acetamidine <=> ADP + Orthophosphate + Aminoimidazole ribotide (R04208, EC 6.3.3.1). Catalysed by phosphoribosylformylglycinamidine cyclo-ligase: AOB99_09830.
Step 6: Aminoimidazole ribotide <=> 5-Carboxyamino-1-(5-phospho-D-ribosyl)imidazole. ATP + Aminoimidazole ribotide + HCO3- <=> ADP + Orthophosphate + 5-Carboxyamino-1-(5-phospho-D-ribosyl)imidazole (R07404, EC 6.3.4.18). Catalysed by 5-(carboxyamino)imidazole ribonucleotide synthase: AOB99_12745.
Step 7: 5-Carboxyamino-1-(5-phospho-D-ribosyl)imidazole <=> 1-(5-Phospho-D-ribosyl)-5-amino-4-imidazolecarboxylate (R07405, EC 5.4.99.18). Catalysed by 5-(carboxyamino)imidazole ribonucleotide mutase: purE (AOB99_12740).
Step 8: 1-(5-Phospho-D-ribosyl)-5-amino-4-imidazolecarboxylate <=> 1-(5'-Phosphoribosyl)-5-amino-4-(N-succinocarboxamide)-imidazole. ATP + 1-(5-Phospho-D-ribosyl)-5-amino-4-imidazolecarboxylate + L-Aspartate <=> ADP + Orthophosphate + 1-(5'-Phosphoribosyl)-5-amino-4-(N-succinocarboxamide)-imidazole (R04591, EC 6.3.2.6). Catalysed by phosphoribosylaminoimidazole-succinocarboxamide synthase: AOB99_09765.
Step 9: 1-(5'-Phosphoribosyl)-5-amino-4-(N-succinocarboxamide)-imidazole <=> 1-(5'-Phosphoribosyl)-5-amino-4-imidazolecarboxamide. 1-(5'-Phosphoribosyl)-5-amino-4-(N-succinocarboxamide)-imidazole <=> Fumarate + 1-(5'-Phosphoribosyl)-5-amino-4-imidazolecarboxamide (R04559, EC 4.3.2.2). Catalysed by adenylosuccinate lyase: AOB99_06865, AOB99_16140.
Step 10: 1-(5'-Phosphoribosyl)-5-amino-4-imidazolecarboxamide <=> 1-(5'-Phosphoribosyl)-5-formamido-4-imidazolecarboxamide. 10-Formyltetrahydrofolate + 1-(5'-Phosphoribosyl)-5-amino-4-imidazolecarboxamide <=> Tetrahydrofolate + 1-(5'-Phosphoribosyl)-5-formamido-4-imidazolecarboxamide (R04560, EC 2.1.2.3). Catalysed by phosphoribosylaminoimidazolecarboxamide formyltransferase / IMP cyclohydrolase: purH (AOB99_15095).
Step 11: 1-(5'-Phosphoribosyl)-5-formamido-4-imidazolecarboxamide <=> IMP. IMP + H2O <=> 1-(5'-Phosphoribosyl)-5-formamido-4-imidazolecarboxamide (R01127, EC 3.5.4.10). Catalysed by phosphoribosylaminoimidazolecarboxamide formyltransferase / IMP cyclohydrolase: purH.

## Reaction sequence 5
Step 1: beta-D-Glucose 6-phosphate <=> D-Glucono-1,5-lactone 6-phosphate. beta-D-Glucose 6-phosphate + NADP+ <=> D-Glucono-1,5-lactone 6-phosphate + NADPH + H+ (R02736, EC 1.1.1.363, 1.1.1.49). Catalysed by glucose-6-phosphate 1-dehydrogenase: AOB99_07705. Alternatively: beta-D-Glucose 6-phosphate + NAD+ <=> D-Glucono-1,5-lactone 6-phosphate + NADH + H+ (R10907, EC 1.1.1.363). Catalysed by glucose-6-phosphate 1-dehydrogenase: AOB99_07705.
Step 2: D-Glucono-1,5-lactone 6-phosphate <=> 6-Phospho-D-gluconate. D-Glucono-1,5-lactone 6-phosphate + H2O <=> 6-Phospho-D-gluconate (R02035, EC 3.1.1.31). Catalysed by 6-phosphogluconolactonase: AOB99_05400.
Step 3: 6-Phospho-D-gluconate <=> D-Ribulose 5-phosphate. 6-Phospho-D-gluconate + NADP+ <=> D-Ribulose 5-phosphate + CO2 + NADPH + H+ (R01528, EC 1.1.1.44). Catalysed by 6-phosphogluconate dehydrogenase: AOB99_05675. Alternatively: 6-Phospho-D-gluconate + NAD+ <=> D-Ribulose 5-phosphate + CO2 + NADH + H+ (R10221, EC 1.1.1.343). Catalysed by 6-phosphogluconate dehydrogenase: AOB99_05675.
Step 4: D-Ribulose 5-phosphate <=> D-Xylulose 5-phosphate (R01529, EC 5.1.3.1). Catalysed by ribulose-phosphate 3-epimerase: AOB99_16625.
Step 5: From the product of step 3: D-Ribulose 5-phosphate <=> D-Ribose 5-phosphate. D-Ribose 5-phosphate <=> D-Ribulose 5-phosphate (R01056, EC 5.3.1.6). Catalysed by ribose 5-phosphate isomerase A: AOB99_11990; ribose 5-phosphate isomerase B: AOB99_14280.
Step 6: D-Ribose 5-phosphate + D-Xylulose 5-phosphate <=> Sedoheptulose 7-phosphate + D-Glyceraldehyde 3-phosphate. Sedoheptulose 7-phosphate + D-Glyceraldehyde 3-phosphate <=> D-Ribose 5-phosphate + D-Xylulose 5-phosphate (R01641, EC 2.2.1.1). Catalysed by transketolase: AOB99_03965.
Step 7: Sedoheptulose 7-phosphate + D-Glyceraldehyde 3-phosphate <=> D-Erythrose 4-phosphate + D-Fructose 6-phosphate (R08575, EC 2.2.1.2). Catalysed by transaldolase: AOB99_02895.
Step 8: D-Erythrose 4-phosphate + D-Xylulose 5-phosphate <=> D-Fructose 6-phosphate + D-Glyceraldehyde 3-phosphate. D-Fructose 6-phosphate + D-Glyceraldehyde 3-phosphate <=> D-Erythrose 4-phosphate + D-Xylulose 5-phosphate (R01067, EC 2.2.1.1). Catalysed by transketolase: AOB99_03965.
Step 9: D-Fructose 6-phosphate <=> alpha-D-Glucose 6-phosphate. alpha-D-Glucose 6-phosphate <=> D-Fructose 6-phosphate (R13199, EC 5.3.1.9). Catalysed by glucose-6-phosphate isomerase: pgi (AOB99_15005).
Step 10: alpha-D-Glucose 6-phosphate <=> beta-D-Glucose 6-phosphate (R02739, EC 5.1.3.15, 5.3.1.9). Catalysed by glucose-6-phosphate 1-epimerase: AOB99_09450; glucose-6-phosphate isomerase: pgi.

## Reaction sequence 6
Step 1: Pyruvate <=> (S)-2-Acetolactate. (S)-2-Acetolactate + CO2 <=> 2 Pyruvate (R00226, EC 2.2.1.6). Catalysed by acetolactate synthase I/II/III large subunit: AOB99_00920, AOB99_01860, AOB99_07340; acetolactate synthase I/III small subunit: AOB99_01865; acetolactate synthase II small subunit: ilvM (AOB99_00925).

Name of this pathway: Metabolic pathways - Proteus mirabilis CYPV1
KEGG pathway pvl01100
Class: Pathway map
